Path2Models BMID000000141364: Linoleic acid metabolism
Organism: Corynebacterium diphtheriae (strain 31A)
1 reaction and 1 gene.
The model assigns no subsystems; reactions are grouped by the KEGG pathway of their KEGG reaction, so a group may be only a fragment of its pathway. Arrows are two-way because the pipeline did not curate directions.

1. Linoleoyl-CoA,hydrogen-donor:oxygen oxidoreductase (MNXR60361_i), EC 1.14.19.-, 1.14.19.3
   2 H2O + gamma-linolenate + an oxidized electron acceptor <=> AH2 + linoleate + dioxygen  (intracellular)
   Genes: CD31A_0707